Eubacterium_rectale_M104_1_kbase_refined (hzauzqy/Exogenous-Nutrients): Pentose phosphate pathway
Organism: an organism or community that the file does not name
15 reactions and 17 genes.

1. 2-dehydro-3-deoxy-D-gluconate-6-phosphate
   2-Dehydro-3-deoxy-D-gluconate 6-phosphate ⇌ Glyceraldehyde 3-phosphate + Pyruvate  (cytosol)
   Genes: Eubacterium_rectale_M104_1.fna_assembly.RAST.CDS.983 or Eubacterium_rectale_M104_1.fna_assembly.RAST.CDS.982

2. 2-Deoxy-D-ribose-5-phosphate acetaldehyde-lyase
   2-deoxy-D-ribose 5-phosphate(2-) ⇌ Acetaldehyde + Glyceraldehyde 3-phosphate  (cytosol)
   Genes: Eubacterium_rectale_M104_1.fna_assembly.RAST.CDS.490

3. Transaldolase, EC 2.2.1.2
   Glyceraldehyde 3-phosphate + Sedoheptulose 7-phosphate ⇌ D-Erythrose 4-phosphate + D-Fructose 6-phosphate  (cytosol)
   Genes: Eubacterium_rectale_M104_1.fna_assembly.RAST.CDS.734

4. Sedoheptulose 1,7-bisphosphate D-glyceraldehyde-3-phosphate-lyase, EC 4.1.2, 4.1.2.13
   Sedoheptulose 1,7-bisphosphate ⇌ Dihydroxyacetone phosphate + D-Erythrose 4-phosphate  (cytosol)
   Genes: Eubacterium_rectale_M104_1.fna_assembly.RAST.CDS.2360

5. Transketolase, EC 2.2.1.1
   D-Erythrose 4-phosphate + D-xylulose 5-phosphate(2-) ⇌ D-Fructose 6-phosphate + Glyceraldehyde 3-phosphate  (cytosol)
   Genes: Eubacterium_rectale_M104_1.fna_assembly.RAST.CDS.519 or Eubacterium_rectale_M104_1.fna_assembly.RAST.CDS.732 or Eubacterium_rectale_M104_1.fna_assembly.RAST.CDS.733 or Eubacterium_rectale_M104_1.fna_assembly.RAST.CDS.518

6. Transketolase, EC 2.2.1.1
   alpha-D-Ribose 5-phosphate + D-xylulose 5-phosphate(2-) ⇌ Glyceraldehyde 3-phosphate + Sedoheptulose 7-phosphate  (cytosol)
   Genes: Eubacterium_rectale_M104_1.fna_assembly.RAST.CDS.519 or Eubacterium_rectale_M104_1.fna_assembly.RAST.CDS.732 or Eubacterium_rectale_M104_1.fna_assembly.RAST.CDS.518 or Eubacterium_rectale_M104_1.fna_assembly.RAST.CDS.733

7. ATPSedoheptulose 7-phosphate 1-phosphotransferase, EC 2.7.1, 2.7.1.11
   ATP + Sedoheptulose 7-phosphate → ADP + H+ + Sedoheptulose 1,7-bisphosphate  (cytosol)
   Genes: Eubacterium_rectale_M104_1.fna_assembly.RAST.CDS.514 or Eubacterium_rectale_M104_1.fna_assembly.RAST.CDS.2121

8. Phosphopentomutase, EC 5.4.2, 5.4.2.2, 5.4.2.7
   alpha-D-Ribose 1-phosphate ⇌ alpha-D-Ribose 5-phosphate  (cytosol)
   Genes: Eubacterium_rectale_M104_1.fna_assembly.RAST.CDS.493

9. Phosphoribosylpyrophosphate Synthetase, EC 2.7.6.1
   ATP + alpha-D-Ribose 5-phosphate ⇌ AMP + H+ + 5-Phospho-alpha-D-ribose 1-diphosphate  (cytosol)
   Genes: Eubacterium_rectale_M104_1.fna_assembly.RAST.CDS.2585

10. Ribose-5-Phosphate Isomerase, EC 5.3.1.6
   alpha-D-Ribose 5-phosphate ⇌ D-ribulose 5-phosphate(2-)  (cytosol)
   Genes: Eubacterium_rectale_M104_1.fna_assembly.RAST.CDS.1700

11. Ribulose 5-Phosphate 3-Epimerase, EC 5.1.3.1
   D-ribulose 5-phosphate(2-) ⇌ D-xylulose 5-phosphate(2-)  (cytosol)
   Genes: Eubacterium_rectale_M104_1.fna_assembly.RAST.CDS.627

12. D-Ribulokinase
   ATP + D-ribulose → ADP + H+ + D-ribulose 5-phosphate(2-)  (cytosol)
   Genes: Eubacterium_rectale_M104_1.fna_assembly.RAST.CDS.2390

13. L-ribulokinase (L-ribulose), EC 2.7.1.16
   ATP + L-Ribulose → ADP + H+ + L-Ribulose 5-phosphate  (cytosol)
   Genes: Eubacterium_rectale_M104_1.fna_assembly.RAST.CDS.2390

14. Xylulokinase, EC 2.7.1.17
   ATP + D-xylulose → ADP + H+ + D-xylulose 5-phosphate(2-)  (cytosol)
   Genes: Eubacterium_rectale_M104_1.fna_assembly.RAST.CDS.845

15. 2-Deoxy-D-Ribose 1-Phosphate 1, 5-Phosphomutase Ec:5.4.2.7
   2-Deoxy-D-ribose 1-phosphate ⇌ 2-deoxy-D-ribose 5-phosphate(2-)  (cytosol)
   Genes: Eubacterium_rectale_M104_1.fna_assembly.RAST.CDS.493